Lactobacillus rhamnosus DSM 20021 = JCM 1136 = NBRC 3425 (Tjmoutinho/Lactobacillus): Taurine and hypotaurine metabolism
Organism: Lacticaseibacillus rhamnosus DSM 20021 = JCM 1136 = NBRC 3425
3 reactions and 4 genes.
The model file names no subsystems; reactions are grouped by the subsystem or pathway that their identifiers have in BiGG, VMH, KEGG or MetaCyc, so a group may be only a fragment of its pathway.

1. ATP:acetate phosphotransferase, EC 2.7.2.1, 2.7.2.15
   ATP + Acetate <-> ADP + Acetylphosphate  (cytosol)
   Genes: 1423797_._7_._peg_._2596 or 1423797_._7_._peg_._349

2. acetyl-CoA:phosphate acetyltransferase, EC 2.3.1.8
   Phosphate + Acetyl-CoA <-> CoA + Acetylphosphate  (cytosol)
   Genes: 1423797_._7_._peg_._1401

3. L-arginine:taurine amidinotransferase, EC 2.1.4.1
   L-Arginine + Taurine <-> Ornithine + Taurocyamine  (cytosol)
   Genes: 1423797_._7_._peg_._1690